One subsystem of Lactobacillus reuteri strain 105w (Tjmoutinho/Lactobacillus), a genome-scale metabolic model of Limosilactobacillus reuteri: 10 reactions and 7 genes.
The model file names no subsystems; reactions are grouped by the subsystem or pathway that their identifiers have in BiGG, VMH, KEGG or MetaCyc, so a group may be only a fragment of its pathway.

1. 2-amino-4-hydroxy-6-(D-erythro-1,2,3-trihydroxypropyl)-7,8-dihydropteridine glycolaldehyde-lyase, EC 4.1.2.25
   Dihydroneopterin ⇌ Glycolaldehyde + 6-hydroxymethyl dihydropterin  (cytosol)
   Genes: 1598_._339_._peg_._1016

2. ATP:2-amino-4-hydroxy-6-hydroxymethyl-7,8-dihydropteridine 6'-pyrophosphotransferase, EC 2.7.6.3
   ATP + 6-hydroxymethyl dihydropterin ⇌ AMP + H+ + 2-Amino-4-hydroxy-6-hydroxymethyl-7-8-dihydropteridinediphosphate  (cytosol)
   Genes: 1598_._339_._peg_._1015

3. 2-amino-4-hydroxy-6-hydroxymethyl-7,8-dihydropteridine-diphosphate:4-aminobenzoate 2-amino-4-hydroxydihydropteridine-6-methenyltransferase, EC 2.5.1.15
   ABEE + 2-Amino-4-hydroxy-6-hydroxymethyl-7-8-dihydropteridinediphosphate → PPi + H+ + Dihydropteroate  (cytosol)
   Genes: 1598_._339_._peg_._1011 or 1598_._339_._peg_._2209

4. 2-amino-4-hydroxy-6-hydroxymethyl-7,8-dihydropteridine:4-aminobenzoate 2-amino-4-hydroxydihydropteridine-6-methenyltransferase, EC 2.5.1.15
   ABEE + 6-hydroxymethyl dihydropterin ⇌ H2O + Dihydropteroate  (cytosol)
   Genes: 1598_._339_._peg_._1011 or 1598_._339_._peg_._2209

5. 7,8-dihydropteroate:L-glutamate ligase (ADP-forming), EC 6.3.2.12, 6.3.2.17
   ATP + L-Glutamate + Dihydropteroate → ADP + Phosphate + H+ + Dihydrofolate  (cytosol)
   Genes: (1598_._339_._peg_._1013 or 1598_._339_._peg_._800) and (1598_._339_._peg_._1013 or 1598_._339_._peg_._800)

6. GTP 8,9-hydrolase, EC 3.5.4.16
   H2O + GTP → Formamidopyrimidine nucleoside triphosphate  (cytosol)
   Genes: 1598_._339_._peg_._1014

7. formamidopyrimidine nucleoside triphosphate amidohydrolase, EC 3.5.4.16
   H2O + Formamidopyrimidine nucleoside triphosphate ⇌ Formate + H+ + 2,5-Diaminopyrimidine nucleoside triphosphate  (cytosol)
   Genes: 1598_._339_._peg_._1014

8. 2,5-Diaminopyrimidine nucleoside triphosphate mutase, EC 3.5.4.16
   2,5-Diaminopyrimidine nucleoside triphosphate ⇌ 2,5-Diamino-6-(5'-triphosphoryl-3',4'-trihydroxy-2'-oxopentyl)- amino-4-oxopyrimidine  (cytosol)
   Genes: 1598_._339_._peg_._1014

9. 2-Amino-4-hydroxy-6-(erythro-1,2,3-trihydroxypropyl) dihydropteridine triphosphate hydrolase, EC 3.5.4.16
   2,5-Diamino-6-(5'-triphosphoryl-3',4'-trihydroxy-2'-oxopentyl)- amino-4-oxopyrimidine → H2O + 7,8-Dihydroneopterin 3'-triphosphate  (cytosol)
   Genes: 1598_._339_._peg_._1014

10. Tetrahydrofolate:L-glutamate gamma-ligase (ADP-forming), EC 6.3.2.17
   ATP + L-Glutamate + Tetrahydrofolate → ADP + Phosphate + H+ + THF-L-glutamate  (cytosol)
   Genes: (1598_._339_._peg_._1013 or 1598_._339_._peg_._800) and (1598_._339_._peg_._1013 or 1598_._339_._peg_._800)

Subsystem: Folate biosynthesis